EMBL GEMs Lactobacillus reuteri DSM 20016: Membrane Lipid Metabolism
Organism: Lactobacillus reuteri DSM 20016
19 reactions and 9 genes.
The model file names no subsystems; reactions are grouped by the subsystem or pathway that their identifiers have in BiGG, VMH, KEGG or MetaCyc, so a group may be only a fragment of its pathway.

reaction | equation | compartment | EC | gene rule | PMID
Acetyl-CoA C-acyltransferase (decanoyl-CoA) (r) | 3-Oxododecanoyl-CoA + Coenzyme A → Acetyl-CoA + Decanoyl-CoA (n-C10:0CoA) | cytosol | 2.3.1.9 | WP_003669568.1 | -
Acetyl-CoA C-acetyltransferase | 2 Acetyl-CoA ⇌ Acetoacetyl-CoA + Coenzyme A | cytosol | 2.3.1.9 | WP_003669568.1 | -
Acetyl-CoA C-acyltransferase (butanoyl-CoA) (r) | Acetyl-CoA + Butanoyl-CoA ⇌ 3-Oxohexanoyl-CoA + Coenzyme A | cytosol | 2.3.1.9 | WP_003669568.1 | -
Acetyl-CoA C-acyltransferase (hexanoyl-CoA) (r) | Acetyl-CoA + Hexanoyl-CoA (n-C6:0CoA) ⇌ 3-Oxooctanoyl-CoA + Coenzyme A | cytosol | 2.3.1.9 | WP_003669568.1 | -
Acetyl-CoA C-acyltransferase (octanoyl-CoA) (r) | Acetyl-CoA + Octanoyl-CoA (n-C8:0CoA) ⇌ 3-Oxodecanoyl-CoA + Coenzyme A | cytosol | 2.3.1.9 | WP_003669568.1 | -
Acetyl-CoA C-acyltransferase (dodecanoyl-CoA) (r) | Acetyl-CoA + Dodecanoyl-CoA (n-C12:0CoA) ⇌ 3-Oxotetradecanoyl-CoA + Coenzyme A | cytosol | 2.3.1.9 | WP_003669568.1 | -
Acetyl-CoA C-acyltransferase (tetradecanoyl-CoA) (r) | Acetyl-CoA + Tetradecanoyl-CoA (n-C14:0CoA) ⇌ 3-Oxohexadecanoyl-CoA + Coenzyme A | cytosol | 2.3.1.9 | WP_003669568.1 | -
3-hydroxyacyl-CoA dehydrogenase (3-oxohexadecanoyl-CoA) | 3-Oxohexadecanoyl-CoA + H+ + Nicotinamide adenine dinucleotide - reduced ⇌ (S)-3-Hydroxyhexadecanoyl-CoA + Nicotinamide adenine dinucleotide | cytosol | 1.1.1.35 | - | -
3-hydroxyacyl-CoA dehydratase (3-hydroxyhexadecanoyl-CoA) | (S)-3-Hydroxyhexadecanoyl-CoA ⇌ H2O + Trans-Hexadec-2-enoyl-CoA | cytosol | 4.2.1.74 | - | -
3-cis-2-trans-enoyl-CoA isomerase | Hexadecenoyl-CoA (n-C16:1CoA) ⇌ Trans-Hexadec-2-enoyl-CoA | cytosol | 5.3.3.8 | - | -
Acetyl-CoA acyltransferase (hexadecanoyl-CoA), (r) | 3-Oxooctadecanoyl-CoA + Coenzyme A ⇌ Acetyl-CoA + Palmitoyl-CoA (n-C16:0CoA) | cytosol | - | WP_003669568.1 | -
Acetyl-CoA carboxylase | Acetyl-CoA + ATP + Bicarbonate → ADP + H+ + Malonyl-CoA + Phosphate | cytosol | 6.4.1.2 | WP_003667760.1 and WP_003667763.1 and WP_003667765.1 and WP_003667767.1 | -
Malonyl-CoA-ACP transacylase | Acyl carrier protein + Malonyl-CoA ⇌ Coenzyme A + Malonyl-[acyl-carrier protein] | cytosol | 2.3.1.86 | WP_003663823.1 and WP_003667755.1 | -
Beta-ketoacyl-ACP synthase | Acetyl-ACP + H+ + Malonyl-[acyl-carrier protein] → Acyl carrier protein + Acetoacetyl-ACP + CO2 | cytosol | 2.3.1.86 | WP_003667758.1 | -
Acetyl-CoA ACP transacylase | Acyl carrier protein + Acetyl-CoA ⇌ Acetyl-ACP + Coenzyme A | cytosol | 2.3.1.86 | WP_003663823.1 and WP_003667751.1 | -
Beta-ketoacyl-ACP synthase (2) | Acetyl-CoA + H+ + Malonyl-[acyl-carrier protein] → Acetoacetyl-ACP + CO2 + Coenzyme A | cytosol | 2.3.1.180 | WP_003667751.1 | -
Acyl-CoA dehydrogenase (octadecanoyl-CoA) | Flavin adenine dinucleotide oxidized + Stearoyl-CoA (n-C18:0CoA) ⇌ Flavin adenine dinucleotide reduced + Trans-Octadec-2-enoyl-CoA | cytosol | - | - | -
3-hydroxyacyl-CoA dehydratase (3-hydroxyoctadecanoyl-CoA) | (S)-3-Hydroxyoctadecanoyl-CoA ⇌ H2O + Trans-Octadec-2-enoyl-CoA | cytosol | 4.2.1.134 | - | -
3-hydroxyacyl-CoA dehydrogenase (3-oxooctadecanoyl-CoA), peroxisomal | 3-Oxooctadecanoyl-CoA + H+ + Nicotinamide adenine dinucleotide - reduced ⇌ (S)-3-Hydroxyoctadecanoyl-CoA + Nicotinamide adenine dinucleotide | cytosol | 1.1.1.35 | - | -